Valine, leucine and isoleucine biosynthesis in Micrococcus luteus
Subsystem of Micrococcus_SEED_model (itsamit/GCM), a genome-scale metabolic model of Micrococcus luteus. It holds 8 reactions and 8 genes.
The model file names no subsystems; reactions are grouped by the subsystem or pathway that their identifiers have in BiGG, VMH, KEGG or MetaCyc, so a group may be only a fragment of its pathway.

reaction | equation | compartment | EC | gene rule | PMID
L-Valine:pyruvate aminotransferase | Pyruvate + L-Valine <=> L-Alanine + 3-Methyl-2-oxobutanoate | cytosol_0 | 2.6.1.66 | fig|6666666.1000594.peg.1076 | -
acetyl CoA 3 methyl 2 oxobutanoate C acetyltransferase thioester hydrolysing carboxymethyl forming | H2O + Acetyl-CoA + 3-Methyl-2-oxobutanoate => CoA + H+ + 2-Isopropylmalate | cytosol_0 | 2.3.3.13, 4.1.3.12 | fig|6666666.1000594.peg.2054 | -
2-Isopropylmalate hydro-lyase | 2-Isopropylmalate <=> H2O + 2-Isopropylmaleate | cytosol_0 | 4.2.1.33 | fig|6666666.1000594.peg.2419 or fig|6666666.1000594.peg.2420 or (fig|6666666.1000594.peg.2419 and fig|6666666.1000594.peg.2420) | -
3-Isopropylmalate hydro-lyase | 3-Isopropylmalate <=> H2O + 2-Isopropylmaleate | cytosol_0 | 4.2.1.33 | fig|6666666.1000594.peg.2419 or fig|6666666.1000594.peg.2420 or (fig|6666666.1000594.peg.2419 and fig|6666666.1000594.peg.2420) | -
3-Isopropylmalate:NAD+ oxidoreductase | NAD + 3-Isopropylmalate <=> NADH + H+ + 2-isopropyl-3-oxosuccinate | cytosol_0 | 1.1.1.85 | fig|6666666.1000594.peg.2433 or fig|6666666.1000594.peg.2433 | -
2-Oxo-4-methyl-3-carboxypentanoate decarboxylation | H+ + 2-isopropyl-3-oxosuccinate => CO2 + 4MOP | cytosol_0 | - | fig|6666666.1000594.peg.2433 | -
2 3 Dihydroxy 3 methylpentanoate hydro lyase | 2,3-Dihydroxy-3-methylvalerate => H2O + 3MOP | cytosol_0 | 4.2.1.9 | fig|6666666.1000594.peg.12 or fig|6666666.1000594.peg.11 or fig|6666666.1000594.peg.2443 | -
2R 3S 3 methylmalate NAD plus oxidoreductase | NADH + CO2 + 2-Oxobutyrate <=> NAD + D-erythro-3-Methylmalate | cytosol_0 | 1.1.1.85 | fig|6666666.1000594.peg.2433 | -

Genes: fig|6666666.1000594.peg.2054, fig|6666666.1000594.peg.1076, fig|6666666.1000594.peg.2419, fig|6666666.1000594.peg.2420, fig|6666666.1000594.peg.2433, fig|6666666.1000594.peg.12, fig|6666666.1000594.peg.11, fig|6666666.1000594.peg.2443